Aminosugar metabolism in Lactobacillus oris F0423
Subsystem of AGORA2 Lactobacillus oris F0423, a genome-scale metabolic model of Lactobacillus oris F0423, version 2.01. It holds 14 reactions and 16 genes.
Reactions are grouped by the subsystem they have in other AGORA2 strains.

1. N-Acetylneuraminate lyase (ACNML), EC 4.1.3.3
   N-acetylneuraminate => N-acetyl-D-mannosamine + Pyruvate  (cytoplasm)
   Genes: g.28499.CDS.1455 or g.28499.CDS.1455
   Rhea 23299; KEGG R01811; MetaNetX MNXR95296

2. N-Acetyl-D-Mannosamine Kinase (AMANK), EC 2.7.1.60
   N-acetyl-D-mannosamine + ATP => N-acetyl-D-mannosamine 6-phosphate(2-) + ADP + H+  (cytoplasm)
   Genes: g.28499.CDS.1565 or g.28499.CDS.1583
   Rhea 25256; KEGG R02705; MetaNetX MNXR95805

3. N-acetylmannosamine 6-phosphate epimerase (AMANAPEr), EC 5.1.3.9
   N-acetyl-D-mannosamine 6-phosphate(2-) <=> N-acetyl-D-glucosamine 6-phosphate(2-)  (cytoplasm)
   Genes: g.28499.CDS.1420
   MetaNetX MNXR81674

4. Phosphoacetylglucosamine Mutase (ACGAMPM), EC 5.4.2.3
   N-acetyl-D-glucosamine 6-phosphate(2-) <=> N-Acetyl-D-glucosamine 1-phosphate  (cytoplasm)
   Genes: g.28499.CDS.329 or g.28499.CDS.1507 or g.28499.CDS.82
   MetaNetX MNXR95250

5. UDP-N-Acetylglucosamine Diphosphorylase (UAGDP), EC 2.7.7.23
   N-Acetyl-D-glucosamine 1-phosphate + H+ + UTP => Diphosphate + UDP-N-acetyl-alpha-D-glucosamine(2-)  (cytoplasm)
   Genes: 944562.4.414_5_4.peg
   MetaNetX MNXR105033

6. UDP-N-acetylglucosamine 2-epimerase (UAG2E), EC 5.1.3.14
   UDP-N-acetyl-alpha-D-glucosamine(2-) <=> UDP-N-acetyl-D-mannosamine  (cytoplasm)
   Genes: g.28499.CDS.1439
   MetaNetX MNXR55976

7. beta-1,4-N-acetylmannosaminyltransferase (UACMAMAT), EC 2.4.1.187
   UDP-N-acetyl-D-mannosamine + Undecaprenyl diphospho N-acetyl-glucosamine <=> N-Acetyl-beta-D-mannosaminyl-1,4-N-acetyl-D- glucosaminyldiphosphoundecaprenol + H+ + UDP  (cytoplasm)
   MetaNetX MNXR71097

8. UDP-N-acetyl-D-glucosamine 2-epimerase (Hydrolysis) (UAG2EMA), EC 3.2.1.183, 5.1.3.14, 5.1.3.7
   H2O + UDP-N-acetyl-alpha-D-glucosamine(2-) <=> N-acetyl-D-mannosamine + H+ + UDP  (cytoplasm)
   Genes: g.28499.CDS.1439
   KEGG R00414; MetaNetX MNXR105025

9. UDP-N-Acetylglucosamine 4-Epimerase (UAG4E), EC 5.1.3.7
   UDP-N-acetyl-alpha-D-glucosamine(2-) <=> UDP-N-acetyl-D-galactosamine(2-)  (cytoplasm)
   Genes: g.28499.CDS.1268
   MetaNetX MNXR55978

10. UDP-N-acetylglucosamine 1-carboxyvinyltransferase (EC 2.5.1.7) (UAGCVT_r)
   Phosphoenolpyruvate + UDP-N-acetyl-alpha-D-glucosamine(2-) <=> phosphate + UDP-N-acetyl-3-O-(1-carboxyvinyl)-D-glucosamine  (cytoplasm)
   Genes: g.28499.CDS.1685 or g.28499.CDS.14
   MetaNetX MNXR55980

11. N-Acetylglucosamine-6-Phosphate Deacetylase (AGDC), EC 3.5.1.25
   N-acetyl-D-glucosamine 6-phosphate(2-) + H2O => Acetate + D-Glucosamine 6-phosphate  (cytoplasm)
   Genes: g.28499.CDS.1676
   Rhea 22939; KEGG R02059; MetaNetX MNXR95528

12. Glucosamine-6-Phosphate Deaminase (G6PDA), EC 3.5.99.6
   D-Glucosamine 6-phosphate + H2O => D-Fructose 6-phosphate + Ammonium  (cytoplasm)
   Genes: g.28499.CDS.1753
   Rhea 12175; KEGG R00765; MetaNetX MNXR99905

13. Glutamine-Fructose-6-Phosphate Transaminase (GF6PTA), EC 2.6.1.16
   D-Fructose 6-phosphate + L-glutamine => D-Glucosamine 6-phosphate + L-glutamate  (cytoplasm)
   Genes: 944562.4.1787.peg
   MetaNetX MNXR100107

14. UDPgalactopyranose mutase (UDPGALM), EC 5.4.99.9
   UDP-D-galactose(2-) => UDP-D-galacto-1,4-furanose  (cytoplasm)
   Genes: g.28499.CDS.1487
   MetaNetX MNXR55999